Cysteine and methionine metabolism in Ralstonia pseudosolanacearum GMI1000
Subsystem of Ralstonia solanacearum GMI1000 (ModelSEED/ProjectNotebooks), a genome-scale metabolic model of Ralstonia pseudosolanacearum GMI1000. It holds 15 reactions and 15 genes.
The model file names no subsystems; reactions are grouped by the subsystem or pathway that their identifiers have in BiGG, VMH, KEGG or MetaCyc, so a group may be only a fragment of its pathway.

- L-Cysteine + H2O -> H2S + NH3 + Pyruvate in the cytosol. L-Cysteine L-homocysteine-lyase (deaminating) (EC 4.1.99.1, 4.4.1.1, 4.4.1.28), encoded by peg_1639.
- H2S + O-Acetyl-L-homoserine -> H+ + Homocysteine + Acetate in the cytosol. O-Acetyl-L-homoserine acetate-lyase (adding methanethiol) (EC 2.5.1.49, 4.2.99.10), encoded by peg_1562.
- O-Acetyl-L-homoserine + H2S2O3 + trdrd <-> Sulfite + trdox + Homocysteine + Acetate in the cytosol. O-Acetyl-L-homoserine acetate-lyase (adding methanethiol), encoded by peg_1562.
- S-Adenosyl-homocysteine + H2O <-> Adenosine + Homocysteine in the cytosol. S-Adenosyl-L-homocysteine hydrolase (EC 3.3.1.1), encoded by peg_93.
- 5-Methyltetrahydropteroyltri-L-glutamate + Homocysteine <-> Tetrahydropteroyltri-L-glutamate + L-Methionine in the cytosol. 5-Methyltetrahydropteroyltri-L-glutamate:L-homocysteine (EC 2.1.1.14), encoded by peg_4116.
- L-Methionine + trdox + H2O <-> trdrd + L-Methionine S-oxide in the cytosol. L-methionine:oxidized-thioredoxin S-oxidoreductase (EC 1.8.4.13, 1.8.4.14), encoded by peg_764.
- L-Methionine + ATP + H2O -> Phosphate + PPi + S-Adenosyl-L-methionine in the cytosol. ATP:L-methione S-adenosyltransferase (EC 2.5.1.6), encoded by peg_134.
- H+ + S-Adenosyl-L-methionine -> CO2 + S-Adenosylmethioninamine in the cytosol. S-Adenosyl-L-methionine carboxy-lyase (EC 4.1.1.50), encoded by peg_4731.
- S-Adenosylmethioninamine + Putrescine <-> Spermidine + H+ + 5-Methylthioadenosine in the cytosol. S-Adenosylmethioninamine:putrescine 3-aminopropyltransferase (EC 2.5.1.16), encoded by peg_4775 or peg_4744.
- 5-Methylthioadenosine + H2O <-> Adenine + 5-Methylthio-D-ribose in the cytosol. Methylthioadenosine methylthioribohydrolase (EC 3.2.2.16, 3.2.2.9), encoded by peg_3372.
- S-Adenosyl-homocysteine + H2O <-> Adenine + S-Ribosylhomocysteine in the cytosol. S-Adenosyl-L-homocysteine homocysteinylribohydrolase (EC 3.2.2.9), encoded by peg_3372.
- Homocysteine + 5-Methyltetrahydrofolate <-> L-Methionine + Tetrahydrofolate in the cytosol. 5-Methyltetrahydrofolate:L-homocysteine S-methyltransferase (EC 2.1.1.13), encoded by peg_294 and peg_295.
- O-Succinyl-L-homoserine + H2S <-> H+ + Succinate + Homocysteine in the cytosol. O-Succinyl-L-homoserine succinate-lyase (adding cysteine) (EC 2.5.1.-, 2.5.1.48), encoded by peg_1562.
- L-Serine + Acetyl-CoA -> CoA + O-Acetyl-L-serine in the cytosol. serine O-acetyltransferase (EC 2.3.1.30), encoded by peg_1162 or peg_4877.
- L-Homoserine + Acetyl-CoA -> CoA + O-Acetyl-L-homoserine in the cytosol. Acetyl-CoA:L-homoserine O-acetyltransferase (EC 2.3.1.31), encoded by peg_27.